AGORA2 Enterococcus faecium E1039: Vitamin B2 metabolism
Organism: Enterococcus faecium E1039
4 reactions and 8 genes.

- 4 Fe2+ + 4 H+ + O2 → 4 Fe3+ + 2 H2O in the cytosol. Ferroxidase (EC 1.16.3.1), encoded by EFME1039_RS12700 or EFME1039_RS14250 or EFME1039_RS08135.
- ATP + GTP → AMP + Guanosine 3-diphosphate 5-triphosphate + H+ in the cytosol. GTP diphosphokinase (EC 2.7.6.5), encoded by EFME1039_RS11375 or (yjbM or E6A31_RS11775 or EFME1039_RS05725).
- ATP + Riboflavin → ADP + FMN + H+ in the cytosol. Riboflavin Kinase (EC 2.7.1.26), encoded by 645663.4.1888_17_19.peg.
- ATP + FMN + H+ → FAD + Diphosphate in the cytosol. FMN Adenylyltransferase (EC 2.7.7.2), encoded by 645663.4.1888_17_19.peg.

Genes: EFME1039_RS12700, EFME1039_RS14250, EFME1039_RS08135, 645663.4.1888_17_19.peg, EFME1039_RS11375, yjbM, E6A31_RS11775, EFME1039_RS05725